548476.3 (emmamglass/ProbioticsAndWomensHealth): Porphyrin and chlorophyll metabolism
Organism: Corynebacterium aurimucosum ATCC 700975
21 reactions and 31 genes.
The model file names no subsystems; reactions are grouped by the subsystem or pathway that their identifiers have in BiGG, VMH, KEGG or MetaCyc, so a group may be only a fragment of its pathway.
The model names genes by KEGG entries, such as mxa:MXAN_3420. These are probably homologs, not this organism's own genes.

1. Ferroxidase, Iron Ii:Oxygen Oxidoreductase, EC 1.16.3.1
   O2 + 4 H+ + 4 Fe2+ <=> 4 fe3 + 2 H2O  (cytosol)
   Genes: mxa:MXAN_3420 or nod:FOH10_31035

2. S-Adenosyl-L-Methionine:Cobalt-Precorrin-5B (C1)-Methyltransferase, EC 2.1.1.195
   S-Adenosyl-L-methionine + Cobalt-precorrin 5B <=> S-Adenosyl-homocysteine + Cobalt-precorrin 6 + H+  (cytosol)
   Genes: pth:PTH_0951 or fpa:FPR_29210 or fpra:CG447_11805 or fpr:FP2_02770

3. Uroporphyrinogen Methyltransferase, EC 2.1.1.107
   UroporphyrinogenIII + 2 S-Adenosyl-L-methionine <=> Precorrin 2 + 2 S-Adenosyl-homocysteine + H+  (cytosol)
   Genes: car:cauri_0668 or car:cauri_0300

4. Precorrin 5 <=> Precorrin 6X, EC 2.1.1.152
   Precorrin 5 + H2O + S-Adenosyl-L-methionine <=> Precorrin 6A + S-Adenosyl-homocysteine + Acetate + 2 H+  (cytosol)
   Genes: mbry:B1812_16085

5. Magnesium Protoporphyrin Ix Methyltransferase, EC 2.1.1.11
   S-Adenosyl-L-methionine + H+ + Mg-protoporphyrin IX <=> Mg-Protoporphyrin IX 13-monomethyl ester + S-Adenosyl-homocysteine  (cytosol)
   Genes: rom:EI983_05530

6. Anaerobic Cobalt Chelatase, EC 4.99.1.3
   Co2+ + Sirohydrochlorin <=> Cobalt-precorrin 2 + 2 H+  (cytosol)
   Genes: lgo:JCM16774_2166 or cted:CTEST_12150 or kal:KALB_1452

7. precorrin-3A,NADH:oxygen oxidoreductase (20-hydroxylating), EC 1.14.13.83
   Precorrin 3A + NADH + O2 + 2 H+ <=> Precorrin 3B + H2O + NAD  (cytosol)
   Genes: car:cauri_1273

8. (S)-4-Amino-5-oxopentanoate 4,5-aminomutase, EC 5.4.3.8
   L-Glutamate1-semialdehyde <=> 5-Aminolevulinate  (cytosol)
   Genes: car:cauri_0321

9. 5-Aminolevulinate hydro-lyase(adding 5-aminolevulinate and, EC 4.2.1.24
   2 5-Aminolevulinate => Porphobilinogen + 2 H2O + H+  (cytosol)
   Genes: car:cauri_0301

10. (4-[2-carboxyethyl]-3-[carboxymethyl]pyrrol-2-yl)methyltransferase (hydrolysing), EC 2.5.1.61, 4.3.1.8
   H2O + 4 Porphobilinogen => Hydroxymethylbilane + 4 NH3  (cytosol)
   Genes: car:cauri_0299

11. Hydroxymethylbilane hydro-lyase(cyclizing), EC 4.2.1.75
   Hydroxymethylbilane <=> H2O + UroporphyrinogenIII  (cytosol)
   Genes: car:cauri_0300

12. Uroporphyrinogen Iii Decarboxylase, EC 4.1.1.37
   4 H+ + UroporphyrinogenIII => 4 CO2 + CoproporphyrinogenIII  (cytosol)
   Genes: car:cauri_0304

13. Coproporphyrinogen-Iii:S-Adenosyl-L-Methionine Oxidoreductase(Decarboxylating), EC 1.3.98.3, 1.3.99.22
   CoproporphyrinogenIII + 2 S-Adenosyl-L-methionine <=> 2 CO2 + 2 L-Methionine + ProtoporphyrinogenIX + 2 5'-Deoxyadenosine  (cytosol)
   Genes: sti:Sthe_2394

14. Protoporphyrinogen Oxidase (Ppox), EC 1.3.3.4
   2 ProtoporphyrinogenIX + 3 O2 <=> 6 H2O + 2 Protoporphyrin  (cytosol)
   Genes: lxx:Lxx01060 or car:cauri_0305

15. FCLT, EC 4.99.1.1
   Protoporphyrin + Fe2+ <=> Heme + 2 H+  (cytosol)
   Genes: aji:C0Z10_02090 or car:cauri_1239

16. Heme O Biosynthesis, EC 2.5.1.-
   Farnesyldiphosphate + H2O + Heme <=> hemeO + PPi + H+  (cytosol)
   Genes: car:cauri_1209

17. Magnesium-protoporphyrin IX chelatase, EC 6.6.1.1
   Mg + H2O + ATP + Protoporphyrin <=> Mg-protoporphyrin IX + ADP + Phosphate + 3 H+  (cytosol)
   Genes: gpb:HDN1F_26370

18. CobT, EC 2.4.2.21
   Dimethylbenzimidazole + Nicotinate ribonucleotide <=> H+ + Niacin + alpha-Ribazole 5'-phosphate  (cytosol)
   Genes: car:cauri_1705 or bpsa:BBU_1201 or bpl:BURPS1106A_1037

19. alpha-ribazole 5-phosphate phosphatase, EC 3.1.3.73
   alpha-Ribazole 5'-phosphate + H2O => alpha-Ribazole + Phosphate  (cytosol)
   Genes: aer:AERYTH_11120 or car:cauri_1744

20. adenosylcobyric acid synthase (glutamine-hydrolysing), EC 6.3.5.10
   Adenosyl cobyrinate diamide + 4 H2O + 4 ATP + 4 L-Glutamine <=> Adenosylcobyric acid + 4 ADP + 4 Phosphate + 4 L-Glutamate + 4 H+  (cytosol)
   Genes: gur:Gura_0041

21. RXN-10642, EC 4.1.1.37
   UroporphyrinogenI + 4 H+ => CoproporphyrinogenI + 4 CO2  (cytosol)
   Genes: car:cauri_0304

Genes: aji:C0Z10_02090, car:cauri_1239, aer:AERYTH_11120, car:cauri_1744, mxa:MXAN_3420, nod:FOH10_31035, pth:PTH_0951, fpa:FPR_29210, fpra:CG447_11805, fpr:FP2_02770, car:cauri_0668, car:cauri_0300, car:cauri_1209, lgo:JCM16774_2166, cted:CTEST_12150, kal:KALB_1452, lxx:Lxx01060, car:cauri_0305, gpb:HDN1F_26370, mbry:B1812_16085, car:cauri_0301, car:cauri_1273, car:cauri_0299, car:cauri_0321, car:cauri_1705, bpsa:BBU_1201, bpl:BURPS1106A_1037, rom:EI983_05530, sti:Sthe_2394, gur:Gura_0041, car:cauri_0304